KBase model GCF_000940845.1: Valine, leucine and isoleucine biosynthesis
Organism: Propionibacterium freudenreichii subsp. freudenreichii
8 reactions and 6 genes.
The model file names no subsystems; reactions are grouped by the subsystem or pathway that their identifiers have in BiGG, VMH, KEGG or MetaCyc, so a group may be only a fragment of its pathway.

reaction | equation | compartment | EC | gene rule | PMID
rxn00902_c0: acetyl-CoA:3-methyl-2-oxobutanoate C-acetyltransferase (thioester-hydrolysing, carboxymethyl-forming) | H2O + Acetyl-CoA + 3-Methyl-2-oxobutanoate → CoA + H+ + 2-Isopropylmalate | cytosol | 2.3.3.13, 4.1.3.12 | leuA | -
rxn02789_c0: 2-Isopropylmalate hydro-lyase | 2-Isopropylmalate ⇌ H2O + 2-Isopropylmaleate | cytosol | 4.2.1.33 | leuD or leuC or (leuD and leuC) | -
rxn02811_c0: 3-Isopropylmalate hydro-lyase | 3-Isopropylmalate ⇌ H2O + 2-Isopropylmaleate | cytosol | 4.2.1.33 | leuD or leuC or (leuD and leuC) | -
rxn03436_c0: (S)-2-Aceto-2-hydroxybutanoate:NADP+ oxidoreductase (isomerizing) | 2-Aceto-2-hydroxybutanoate ⇌ (R)-3-Hydroxy-3-methyl-2-oxopentanoate | cytosol | 1.1.1.86, 5.4.99.3 | ilvC | -
rxn03435_c0: (R)-2,3-Dihydroxy-3-methylpentanoate:NADP+ oxidoreductase (isomerizing) | NADP + 2,3-Dihydroxy-3-methylvalerate ⇌ NADPH + H+ + (R)-3-Hydroxy-3-methyl-2-oxopentanoate | cytosol | 1.1.1.86 | ilvC | -
rxn03062_c0: 3-Isopropylmalate:NAD+ oxidoreductase | NAD + 3-Isopropylmalate ⇌ NADH + H+ + 2-isopropyl-3-oxosuccinate | cytosol | 1.1.1.85 | RM25_RS04215 | -
rxn03437_c0: (R)-2,3-Dihydroxy-3-methylpentanoate hydro-lyase | 2,3-Dihydroxy-3-methylvalerate → H2O + 3MOP | cytosol | 4.2.1.9 | ilvD | -
rxn03068_c0: (R)-2,3-Dihydroxy-3-methylbutanoate:NADP+ oxidoreductase (isomerizing) | NADP + 2,3-Dihydroxy-isovalerate ⇌ NADPH + H+ + 2-Oxo-3-hydroxyisovalerate | cytosol | 1.1.1.86 | ilvC | -

Genes: leuA, ilvC, leuD, leuC, RM25_RS04215, ilvD